The Consensus Genome-Scale Metabolic Model of Yeast (hongzhonglu/digital_cell_course): Dipeptidases
Organism: Saccharomyces cerevisiae S288C
10 reactions and 2 genes.

1. Methionine aminopeptidase 2 (MAP 2) (MetAP 2) (EC 3.4.11.18) (Peptidase M) (r_4156)
   H2O + Met-Ala <=> L-methionine + L-alanine  (vacuole)
   Genes: MAP2 or MAP1
   Note: added after new annotation (PR #142)

2. dipeptidase (r_4362), EC 3.4.13.18
   H2O + Gly-Met => L-methionine + L-glycine  (vacuole)
   Note: added after the Biolog update (PR #149); rhea:37323;Gly-Met_N Source

3. dipeptidase (r_4386), EC 3.4.13.18
   H2O + Ala-Asp => L-aspartate + L-alanine  (vacuole)
   Note: added after the Biolog update (PR #149); rhea:37267;Ala-Asp_N Source

4. L-alanyl-gamma-L-glutamate peptidase (r_4409), EC 3.4.13.18
   H2O + Ala-Glu => L-glutamate + L-alanine  (vacuole)
   Note: added after the Biolog update (PR #149); rhea:29335;Ala-Glu_N Source

5. cytosol nonspecific dipeptidase (r_4414), EC 3.4.13.18
   H2O + Ala-Gln => L-glutamine + L-alanine  (vacuole)
   Note: added after the Biolog update (PR #149); rhea:37275;Ala-Gln_N Source

6. Cytosol non-specific dipeptidase (r_4415), EC 3.4.13.18
   H2O + Ala-His => L-histidine + L-alanine  (vacuole)
   Note: added after the Biolog update (PR #149); rhea:37283;Ala-His_N Source

7. Cytosol non-specific dipeptidase (r_4416), EC 3.4.13.18
   H2O + Ala-Thr => L-alanine + L-threonine  (vacuole)
   Note: added after the Biolog update (PR #149); rhea:37299;Ala-Thr_N Source

8. Cytosol non-specific dipeptidase (r_4417), EC 3.4.13.18
   H2O + Gly-Asn => L-asparagine + L-glycine  (vacuole)
   Note: added after the Biolog update (PR #149); rhea:37307;Gly-Asn_N Source

9. Cytosol non-specific dipeptidase (r_4418), EC 3.4.13.18
   H2O + Gly-Gln => L-glutamine + L-glycine  (vacuole)
   Note: added after the Biolog update (PR #149); rhea:37315;Gly-Gln_N Source

10. cytosol nonspecific dipeptidase (r_4439), EC 3.4.13.18
   H2O + Gly-Glu => L-glutamate + L-glycine  (vacuole)
   Note: added after the Biolog update (PR #149); rhea:36463;Gly-Glu_N Source